One subsystem of Path2Models BMID000000142298, a genome-scale metabolic model of Bordetella bronchiseptica (strain MO149): 21 reactions and 18 genes.
The model assigns no subsystems; reactions are grouped by the KEGG pathway of their KEGG reaction, so a group may be only a fragment of its pathway. Arrows are two-way because the pipeline did not curate directions.

- H(+) + CMP + 3-sn-phosphatidyl-L-serine ⇌ a CDP-diacylglycerol + L-serine in the intracellular. CDP-diacylglycerol:L-serine 3-phosphatidyltransferase (EC 2.7.8.8), encoded by BN115_3556.
- H(+) + diphosphate(3-) + a CDP-diacylglycerol ⇌ H(+) + a 1,2-diacylglycerol-3-phosphate + CTP(3-) in the intracellular. CTP:phosphatidate cytidyltransferase (EC 2.7.7.41), encoded by BN115_2513.
- a 1,2-diacylglycerol-3-phosphate + CoA ⇌ 1-acyl-sn-glycerol 3-phosphate + acyl-CoA in the intracellular. acyl-CoA:1-acyl-sn-glycerol-3-phosphate 2-O-acyltransferase (EC 2.3.1.51), encoded by BN115_3781 or BN115_4077.
- CoA + 1-acyl-sn-glycerol 3-phosphate ⇌ acyl-CoA + sn-glycerol 3-phosphate(2-) in the intracellular. acyl-CoA:sn-glycerol-3-phosphate 1-O-acyltransferase (EC 2.3.1.15), encoded by BN115_2127 or BN115_3431.
- H2O + sn-glycerol 3-phosphate(2-) ⇌ H(+) + 1,2-diacyl-sn-glycerol + sn-glycerol 3-phosphate(2-) in the intracellular. Phosphatidylglycerol cholinephosphohydrolase (EC 3.1.4.3), encoded by BN115_3193.
- H(+) + a 1,2-diacylglycerol-3-phosphate + ADP ⇌ ATP + 1,2-diacyl-sn-glycerol in the intracellular. ATP:1,2-diacylglycerol 3-phosphotransferase (EC 2.7.1.107), encoded by BN115_0918.
- H(+) + choline phosphate + 1,2-diacyl-sn-glycerol ⇌ a 1,2-diacyl-sn-glycero-3-phosphocholine + H2O in the intracellular. Phosphatidylcholine cholinephosphohydrolase (EC 3.1.4.3), encoded by BN115_3193.
- H2O + sn-glycero-3-phosphoethanolamine zwitterion ⇌ phosphoethanolamine + 1,2-diacyl-sn-glycerol in the intracellular. Phosphatidylethanolamine ethanolaminephosphohydrolase (EC 3.1.4.3), encoded by BN115_3193.
- 1,2-diacyl-sn-glycerol + phosphate ⇌ a 1,2-diacylglycerol-3-phosphate + H2O in the intracellular. 1,2-diacyl-sn-glycerol 3-phosphate phosphohydrolase (EC 3.1.3.4, 3.1.3.81), encoded by BN115_0918.
- H(+) + a 1,2-diacylglycerol-3-phosphate + CDP ⇌ 1,2-diacyl-sn-glycerol + CTP(3-) in the intracellular. CTP:1,2-diacyl-sn-glycerol 3-phosphotransferase (EC 2.7.1.174), encoded by BN115_0918.
- H2O + sn-glycero-3-phosphoethanolamine zwitterion ⇌ H(+) + ethanolamine + sn-glycerol 3-phosphate(2-) in the intracellular. sn-Glycero-3-phosphoethanolamine glycerophosphohydrolase (EC 3.1.4.2, 3.1.4.46), encoded by BN115_2140.
- ethanolamine + 3-sn-phosphatidyl-L-serine ⇌ sn-glycero-3-phosphoethanolamine zwitterion + L-serine in the intracellular. L-1-phosphatidylethanolamine:L-serine phosphatidyltransferase (EC 2.7.8.29), encoded by BN115_2250.
- H(+) + 3-sn-phosphatidyl-L-serine ⇌ CO(2) + sn-glycero-3-phosphoethanolamine zwitterion in the intracellular. Phsophatidyl-L-serine carboxy-lyase (EC 4.1.1.65), encoded by BN115_2250.
- H(+) + NADH(2-) + glycerone phosphate ⇌ sn-glycerol 3-phosphate(2-) + NAD(+) in the intracellular. sn-Glycerol-3-phosphate:NAD+ 2-oxidoreductase (EC 1.1.1.261, 1.1.1.8, 1.1.1.94), encoded by BN115_0279.
- H(+) + NADPH + glycerone phosphate ⇌ NADP(+) + sn-glycerol 3-phosphate(2-) in the intracellular. sn-Glycerol-3-phosphate:NADP+ 2-oxidoreductase (EC 1.1.1.261, 1.1.1.94), encoded by BN115_0279.
- H(+) + sn-glycerol 3-phosphate(2-) + FAD ⇌ H(+) + FADH2 + glycerone phosphate in the intracellular. sn-Glycerol-3-phosphate:(acceptor) 2-oxidoreductase (EC 1.1.5.3, 1.1.99.5), encoded by BN115_2088.
- H2O + 3-(3-sn-phosphatidyl)-sn-glycerol 1-phosphate ⇌ sn-glycerol 3-phosphate(2-) + phosphate in the intracellular. Phosphatidylglycerophosphate phosphohydrolase (EC 3.1.3.27), encoded by BN115_0914.
- H2O + L-alpha-glycerophosphocholine ⇌ H(+) + sn-glycerol 3-phosphate(2-) + choline in the intracellular. sn-Glycero-3-phosphocholine glycerophosphohydrolase (EC 3.1.4.2, 3.1.4.46), encoded by BN115_2140.
- H(+) + CMP + 3-(3-sn-phosphatidyl)-sn-glycerol 1-phosphate ⇌ a CDP-diacylglycerol + sn-glycerol 3-phosphate(2-) in the intracellular. CDP-diacylglycerol:sn-glycerol-3-phosphate 3-phosphatidyltransferase (EC 2.7.8.5), encoded by BN115_1809.
- H(+) + CMP + a cardiolipin ⇌ a CDP-diacylglycerol + sn-glycerol 3-phosphate(2-) in the intracellular. CDP-diacylglycerol:phosphatidylglycerol 3-phosphatidyltransferase (EC 2.7.8.-, 2.7.8.5), encoded by BN115_0115 or BN115_1607 or BN115_2309 or BN115_3066.
- alditol + a cardiolipin ⇌ 2 sn-glycerol 3-phosphate(2-) in the intracellular. R07390 (EC 2.7.8.-), encoded by BN115_0115 or BN115_1607 or BN115_2309 or BN115_3066.

Subsystem: Glycerophospholipid metabolism